A KEGG organism pathway
Organism: Nasibacterium caprae ZY210820
Projected from a reference pathway through KEGG orthologs, so not all of it need apply to this organism.
Only part of this genome's gene assignments is listed here.

Reactions:
- Acetyl-CoA <=> Malonyl-CoA. ATP + Acetyl-CoA + HCO3- <=> ADP + Orthophosphate + Malonyl-CoA (R00742, EC 6.4.1.2). Catalysed by acetyl-CoA carboxylase, biotin carboxylase subunit: accC (LU301_05170).
- Fumarate <=> (S)-Malate. (S)-Malate <=> Fumarate + H2O (R01082, EC 4.2.1.2). Catalysed by fumarate hydratase, class II: fumC (LU301_09130).
- Pyruvate <=> Acetyl-CoA. Pyruvate + CoA + NAD+ <=> Acetyl-CoA + CO2 + NADH + H+ (R00209, EC 1.2.1.104). Catalysed by dihydrolipoyl dehydrogenase: lpdA (LU301_03350).
- 2-Oxoglutarate <=> Succinyl-CoA. 2-Oxoglutarate + CoA + NAD+ <=> Succinyl-CoA + CO2 + NADH + H+ (R08549, EC 1.2.1.105). Catalysed by dihydrolipoyl dehydrogenase: lpdA.
- L-Glutamate <=> L-Glutamyl-tRNA(Glu). tRNA(Glu) + L-Glutamate + ATP <=> L-Glutamyl-tRNA(Glu) + Diphosphate + AMP (R05578, EC 6.1.1.17). Catalysed by glutamyl-tRNA synthetase: gltX (LU301_10925).
- L-Glutamyl-tRNA(Glu) <=> (S)-4-Amino-5-oxopentanoate. L-Glutamyl-tRNA(Glu) + NADPH + H+ <=> (S)-4-Amino-5-oxopentanoate + tRNA(Glu) + NADP+ (R04109, EC 1.2.1.70). Catalysed by glutamyl-tRNA reductase: hemA (LU301_04465).
- O-Phospho-L-serine <=> L-Serine. O-Phospho-L-serine + H2O <=> L-Serine + Orthophosphate (R00582, EC 3.1.3.3). Catalysed by phosphoserine phosphatase: serB (LU301_01490).
- LL-2,6-Diaminoheptanedioate <=> meso-2,6-Diaminoheptanedioate (R02735, EC 5.1.1.7). Catalysed by diaminopimelate epimerase: dapF (LU301_09240).
- 2,3,4,5-Tetrahydrodipicolinate <=> (2S,4S)-4-Hydroxy-2,3,4,5-tetrahydrodipicolinate. 2,3,4,5-Tetrahydrodipicolinate + NAD+ + H2O <=> (2S,4S)-4-Hydroxy-2,3,4,5-tetrahydrodipicolinate + NADH + H+ (R04198, EC 1.17.1.8). Catalysed by 4-hydroxy-tetrahydrodipicolinate reductase: dapB (LU301_00565).
- 2,3,4,5-Tetrahydrodipicolinate <=> (2S,4S)-4-Hydroxy-2,3,4,5-tetrahydrodipicolinate. 2,3,4,5-Tetrahydrodipicolinate + NADP+ + H2O <=> (2S,4S)-4-Hydroxy-2,3,4,5-tetrahydrodipicolinate + NADPH + H+ (R04199, EC 1.17.1.8). Catalysed by 4-hydroxy-tetrahydrodipicolinate reductase: dapB.
- 2,3,4,5-Tetrahydrodipicolinate <=> N-Succinyl-2-L-amino-6-oxoheptanedioate. Succinyl-CoA + 2,3,4,5-Tetrahydrodipicolinate + H2O <=> CoA + N-Succinyl-2-L-amino-6-oxoheptanedioate (R04365, EC 2.3.1.117). Catalysed by 2,3,4,5-tetrahydropyridine-2,6-dicarboxylate N-succinyltransferase: dapD (LU301_02935).

Other genes on the map:
- prpB (LU301_11955): methylisocitrate lyase [K03417; EC 4.1.3.30]
- fdx (LU301_06550): ferredoxin, 2Fe-2S [K04755]

This pathway is Microbial metabolism in diverse environments - Nasibacterium caprae ZY210820.
KEGG pathway ncap01120
Class: Pathway map
